Reactions with no subsystem in Microbacterium gubbeenense DSM 15944
Subsystem of EMBL GEMs Microbacterium gubbeenense DSM 15944, a genome-scale metabolic model of Microbacterium gubbeenense DSM 15944. It holds 17 reactions and 9 genes.

reaction | equation | compartment | EC | gene rule | PMID
Arsenate reductase (thioredoxin) | Arsenate + Reduced thioredoxin → Arsenite + H2O + Oxidized thioredoxin | cytosol | 1.20.4.4 | G510_RS0113540 | -
Cystathionine b synthase | L-Homocysteine + L-Serine → H2O + L Cystathionine | cytosol | - | - | -
Cystathionine g lyase | H2O + L Cystathionine → 2-Oxobutanoate + L-Cysteine + Ammonium | cytosol | - | G510_RS0100850 | -
SCYSSL | 2 Reduced glutathione + S-Sulfo-L-cysteine ⇌ L-Cysteine + Oxidized glutathione + H+ + Sulfite | cytosol | - | - | -
Biomass reaction | 0.000215957 10-Formyltetrahydrofolate + 0.497466 L-Alanine + 0.000215957 S-Adenosyl-L-methionine + 0.286451 L-Arginine + 0.233442 L-Asparagine + 0.233442 L-Aspartate + 52.4155 ATP + 0.00504062 Calcium + 0.00504062 Chloride + 0.000557809 CoA + 9.68419e-05 Co2+ + 0.129292 CTP + 0.000686609 Cu2+ + 0.0886878 L-Cysteine + 0.0253397 DATP + 0.0261638 DCTP + 0.0261638 DGTP + 0.0253397 DTTP + 0.000215957 FAD + 0.00650293 Fe2+ + 0.00756142 Fe3+ + 0.254849 L-Glutamine + 0.254849 L-Glutamate + 0.59329 Glycine + 0.208303 GTP + 47.0666 H2O + 0.0917461 L-Histidine + 0.281354 L-Isoleucine + 0.189029 Potassium + 0.436303 L-Leucine + 0.332324 L-Lysine + 0.148832 L-Methionine + 0.00840103 Magnesium + 0.000215957 5,10-Methylenetetrahydrofolate + 0.000669178 Mn2+ + 9.68419e-05 Menaquinol 8 + 0.00177318 NAD+ + 0.000432883 NADP+ + 0.179414 L-Phenylalanine + 0.214074 L-Proline + 0.000215957 Pyridoxal 5'-phosphate + 0.000215957 Riboflavin + 0.208977 L-Serine + 0.004201 Sulfate + 0.000215957 5,6,7,8-Tetrahydrofolate + 0.000215957 Thiamine diphosphate + 0.245675 L-Threonine + 0.0550478 L-Tryptophan + 0.133541 L-Tyrosine + 0.0968419 Undecaprenyl-diphospho-N-acetylmuramoyl-(N-acetylglucosamine)-L-ala-D-glu-meso-2,6-diaminopimeloyl-D-ala-D-ala + 0.139553 UTP + 0.409798 L-Valine + 0.000330231 Zinc → 52.2462 ADP + 52.2462 H+ + 52.242 Phosphate + 0.749462 Diphosphate | cytosol | - | - | -
Carboxylic acid dissociation | H+ + Bicarbonate ⇌ Carbonic acid | cytosol | - | - | -
Acetohydroxy acid isomeroreductase | (S)-2-Acetolactate + H+ + NADPH → (R)-2,3-Dihydroxy-3-methylbutanoate + NADP+ | cytosol | 1.1.1.86 | ilvC | -
3-ketoacyl-CoA thiolase | 3-Oxohexanoyl-CoA + CoA → Acetyl-CoA + Butanoyl-CoA | cytosol | 2.3.1.9 | G510_RS0100540 or WP_029153301.1 | -
3-ketoacyl-CoA thiolase | 3-Oxooctanoyl-CoA + CoA → Acetyl-CoA + Hexanoyl-CoA (n-C6:0CoA) | cytosol | 2.3.1.9 | G510_RS0100540 or WP_029153301.1 | -
3-ketoacyl-CoA thiolase | 3-Oxodecanoyl-CoA + CoA → Acetyl-CoA + Octanoyl-CoA (n-C8:0CoA) | cytosol | 2.3.1.9 | G510_RS0100540 or WP_029153301.1 | -
3-ketoacyl-CoA thiolase | 3-Oxododecanoyl-CoA + CoA → Acetyl-CoA + Decanoyl-CoA (n-C10:0CoA) | cytosol | 2.3.1.9 | G510_RS0100540 or WP_029153301.1 | -
3-ketoacyl-CoA thiolase | 3-Oxotetradecanoyl-CoA + CoA → Acetyl-CoA + Dodecanoyl-CoA (n-C12:0CoA) | cytosol | 2.3.1.9 | G510_RS0100540 or WP_029153301.1 | -
3-ketoacyl-CoA thiolase | 3-Oxohexadecanoyl-CoA + CoA → Acetyl-CoA + Tetradecanoyl-CoA (n-C14:0CoA) | cytosol | 2.3.1.9 | G510_RS0100540 or WP_029153301.1 | -
Nicotinate phosphoribosyltransferase | Nicotinate D-ribonucleotide + Diphosphate ⇌ H+ + Nicotinate + 5-Phospho-alpha-D-ribose 1-diphosphate | cytosol | - | G510_RS0101185 | -
Phosphoglycerate kinase | 3-Phospho-D-glyceroyl phosphate + ADP ⇌ 3-Phospho-D-glycerate + ATP | cytosol | - | G510_RS0105685 | -
Phosphoglycerate mutase | 3-Phospho-D-glycerate ⇌ D-Glycerate 2-phosphate | cytosol | 5.4.2.12 | G510_RS15530 | -
PPGKr | D-Glucose 6-phosphate + H2O → D-Glucose + Phosphate | cytosol | 3.1.3.9 | ppgK | -